# Phosphatidylethanolamine Biosynthesis PE(20:4(5Z,8Z,11Z,14Z)/18:2(9Z,12Z)) (SMP0015556, PW016428)

Organism: Homo sapiens
Category: Metabolite Pathway / Metabolic

## Steps
1. L-Serine + PC(20:4(5Z,8Z,11Z,14Z)/18:2(9Z,12Z)) => PS(20:4(5Z,8Z,11Z,14Z)/18:2(9Z,12Z)) + Choline; catalyst: Phosphatidylserine synthase 1 (PTDSS1); EC 2.7.8.-
2. PS(20:4(5Z,8Z,11Z,14Z)/18:2(9Z,12Z)) => Carbon dioxide + PE(20:4(5Z,8Z,11Z,14Z)/18:2(9Z,12Z)); catalyst: Phosphatidylserine decarboxylase proenzyme (PISD)
3. Ethanolamine + Adenosine triphosphate => Adenosine diphosphate + Hydrogen Ion + O-Phosphoethanolamine; catalyst: Choline kinase alpha (CHKA); EC 2.7.1.82
4. Cytidine triphosphate + O-Phosphoethanolamine => CDP-Ethanolamine + Pyrophosphate; catalyst: Ethanolamine-phosphate cytidylyltransferase (PCYT2); EC 2.7.7.14
5. CDP-Ethanolamine + DG(20:4(5Z,8Z,11Z,14Z)/18:2(9Z,12Z)/0:0) => Cytidine monophosphate + PE(20:4(5Z,8Z,11Z,14Z)/18:2(9Z,12Z)); catalyst: Choline/ethanolaminephosphotransferase 1 (CEPT1)

## Linked pathways
Phosphatidylcholine Biosynthesis via PC(20:4(5Z,8Z,11Z,14Z)/18:2(9Z,12Z))

## Proteins
Phosphatidylserine synthase 1 (PTDSS1, P48651); Phosphatidylserine decarboxylase proenzyme (PISD, Q9UG56); Ethanolamine-phosphate cytidylyltransferase (PCYT2, Q99447); Choline/ethanolaminephosphotransferase 1 (CEPT1, Q9Y6K0); Choline kinase alpha (CHKA, P35790)

## Metabolites
Adenosine diphosphate; Adenosine triphosphate; CDP-Ethanolamine; Carbon dioxide; Choline; Cytidine monophosphate; Cytidine triphosphate; DG(20:4(5Z,8Z,11Z,14Z)/18:2(9Z,12Z)/0:0); Ethanolamine; Hydrogen Ion; L-Serine; O-Phosphoethanolamine; PC(20:4(5Z,8Z,11Z,14Z)/18:2(9Z,12Z)); PE(20:4(5Z,8Z,11Z,14Z)/18:2(9Z,12Z)); PS(20:4(5Z,8Z,11Z,14Z)/18:2(9Z,12Z)); Pyrophosphate

## Summary
Phosphatidylethanolamines (PE) are a class of phospholipids that incorporate a phosphoric acid headgroup into a diacylglycerol backbone. They are the second most abundant phospholipid in eukaryotic cell membranes, and contrary to phosphatidylcholine, it is concentrated with phosphatidylserine in the cell membrane's inner leaflet. In Homo sapiens, there exist two phosphatidylethanolamine biosynthesis pathways. In the visualization, all enzymes that are dark green in colour are membrane-localized. The first pathway synthesizes phosphatidylethanolamine from ethanolamine via the Kennedy pathway. First, the cytosol-localized enzyme choline/ethanolamine kinase catalyzes the conversion of choline into phosphocholine. Second, choline-phosphate cytidylyltransferase, localized to the endoplasmic reticulum membrane, catalyzes the conversion of phosphocholine to CDP-choline. Last, choline/ethanolaminephosphotransferase catalyzes phosphatidylcholine biosynthesis from CDP-choline. It requires either magnesium or manganese ions as cofactors. Phosphatidylethanolamine is also synthesized from phosphatidylserine at the mitochondrial inner membrane by phosphatidylserine decarboxylase. Phosphatidylserine, itself, is synthesized using a base-exchange reaction with phosphatidylcholine. This reaction is catalyzed by phosphatidylserine synthase which is located in the endoplasmic reticulum membrane.

## References
PMID 22791820, PMID 10893425, PMID 19915674, PMID 1618328, PMID 16554811, PMID 15489334, PMID 9083101, PMID 14702039